One subsystem of 425254.0 (lanl/friendlyNets), a genome-scale metabolic model of Cellulosilyticum ruminicola: 53 reactions and 34 genes.
The model file names no subsystems; reactions are grouped by the subsystem or pathway that their identifiers have in BiGG, VMH, KEGG or MetaCyc, so a group may be only a fragment of its pathway.

1. XTP pyrophosphohydrolase, EC 3.6.1.-, 3.6.1.19, 3.6.1.66
   XTP + H2O -> XMP + PPi + 2 H+  (cytosol)
   Genes: WP_054739020.1

2. Xanthosine-5'-phosphate:L-glutamine amido-ligase (AMP-forming), EC 6.3.5.2
   H2O + ATP + L-Glutamine + XMP -> PPi + AMP + L-Glutamate + 3 H+ + GMP  (cytosol)
   Genes: WP_054743473.1 or WP_054743473.1

3. Guanosine 5'-monophosphate phosphohydrolase, EC 3.1.3.5
   GMP + H2O -> Guanosine + Phosphate  (cytosol)
   Genes: WP_172674863.1

4. guanosine:phosphate alpha-D-ribosyltransferase, EC 2.4.2.1, 2.4.2.15
   Phosphate + Guanosine <-> Guanine + Ribose 1-phosphate  (cytosol)
   Genes: WP_054740355.1

5. GMP:diphosphate 5-phospho-alpha-D-ribosyltransferase, EC 2.4.2.22, 2.4.2.7, 2.4.2.8
   PRPP + Guanine -> PPi + H+ + GMP  (cytosol)
   Genes: WP_054738526.1 or WP_054741659.1

6. ATP:GMP phosphotransferase, EC 2.7.4.8
   ATP + H+ + GMP <-> ADP + GDP  (cytosol)
   Genes: WP_054739175.1 or WP_054743071.1

7. Deoxyguanosine:orthophosphate ribosyltransferase, EC 2.4.2.1, 2.4.2.4
   Phosphate + Deoxyguanosine <-> Guanine + deoxyribose-1-phosphate  (cytosol)
   Genes: WP_054740355.1

8. Guanine aminohydrolase, EC 3.5.4.3
   H2O + H+ + Guanine -> NH3 + XAN  (cytosol)
   Genes: WP_054741464.1

9. XMP:pyrophosphate phosphoribosyltransferase, EC 2.4.2.22, 2.4.2.8
   XAN + PRPP -> PPi + H+ + XMP  (cytosol)
   Genes: WP_054742834.1

10. Xanthosine 5'-phosphate phosphohydrolase, EC 3.1.3.5
   H2O + XMP -> Xanthosine + Phosphate  (cytosol)
   Genes: WP_172674863.1

11. Xanthosine:orthophosphate ribosyltransferase, EC 2.4.2.-, 2.4.2.1
   Phosphate + Xanthosine <-> XAN + Ribose 1-phosphate  (cytosol)
   Genes: WP_054740355.1

12. inosine:phosphate alpha-D-ribosyltransferase, EC 2.4.2.1, 2.4.2.15
   Inosine + Phosphate <-> Ribose 1-phosphate + HYXN  (cytosol)
   Genes: WP_054740355.1

13. IMP:diphosphate phospho-D-ribosyltransferase, EC 2.4.2.8
   PRPP + HYXN -> IMP + PPi + H+  (cytosol)
   Genes: WP_054738526.1 or WP_054741659.1

14. IMP:L-aspartate ligase (GDP-forming), EC 6.3.4.4
   GTP + L-Aspartate + IMP -> Phosphate + GDP + 2 H+ + Adenylosuccinate  (cytosol)
   Genes: WP_054742889.1

15. N6-(1,2-dicarboxyethyl)AMP AMP-lyase (fumarate-forming), EC 4.3.2.2
   Adenylosuccinate <-> Fumarate + AMP  (cytosol)
   Genes: WP_054738594.1 or WP_054738594.1

16. 1-(5'-Phosphoribosyl)-5-amino-4-(N-succinocarboxamide)-imidazole AMP-lyase, EC 4.3.2.2
   SAICAR <-> H+ + Fumarate + AICAR  (cytosol)
   Genes: WP_054738594.1

17. 1-(5'-Phosphoribosyl)-5-amino-4-imidazolecarboxamide:pyrophosphate phosphoribosyltransferase, EC 2.4.2.7
   AICAR + PPi + H+ <-> 5-Amino-4-imidazolecarboxyamide + PRPP  (cytosol)
   Genes: WP_054741435.1

18. AMP:diphosphate phospho-D-ribosyltransferase, EC 2.4.2.7, 2.4.2.8
   PRPP + Adenine -> PPi + AMP + H+  (cytosol)
   Genes: WP_054741435.1

19. 5-phosphoribosylamine:diphosphate phospho-alpha-D-ribosyltransferase (glutamate-amidating), EC 2.4.2.14
   H2O + L-Glutamine + PRPP -> 5-Phosphoribosylamine + PPi + L-Glutamate + H+  (cytosol)
   Genes: WP_054743164.1 or WP_054741155.1

20. 5-Phospho-D-ribosylamine:glycine ligase (ADP-forming), EC 6.3.4.13
   ATP + Glycine + 5-Phosphoribosylamine -> ADP + Phosphate + H+ + GAR  (cytosol)
   Genes: WP_054743177.1

21. 10-Formyltetrahydrofolate:5'-phosphoribosylglycinamide formyltransferase, EC 2.1.2.2
   10-Formyltetrahydrofolate + GAR <-> H+ + Tetrahydrofolate + N-Formyl-GAR  (cytosol)
   Genes: WP_242861523.1

22. 10-Formyltetrahydrofolate:5'-phosphoribosyl-5-amino-4-imidazolecarboxamide formyltransferase, EC 2.1.2.3
   10-Formyltetrahydrofolate + AICAR -> Tetrahydrofolate + FAICAR  (cytosol)

23. IMP 1,2-hydrolase (decyclizing), EC 2.1.2.3, 3.5.4.10
   H2O + IMP <-> FAICAR  (cytosol)
   Genes: WP_054742275.1

24. Inosine 5'-monophosphate phosphohydrolase, EC 3.1.3.5, 3.1.3.99
   H2O + IMP -> Phosphate + Inosine  (cytosol)
   Genes: WP_172674863.1

25. IMP:NAD+ oxidoreductase, EC 1.1.1.205
   H2O + NAD + IMP <-> NADH + H+ + XMP  (cytosol)
   Genes: WP_054743475.1 or WP_054739102.1

26. Deoxyinosine:orthophosphate ribosyltransferase, EC 2.4.2.1, 2.4.2.4
   Deoxyinosine + Phosphate <-> HYXN + deoxyribose-1-phosphate  (cytosol)
   Genes: WP_054740355.1

27. Deoxyadenosine:orthophosphate ribosyltransferase, EC 2.4.2.1
   Phosphate + Deoxyadenosine <-> Adenine + deoxyribose-1-phosphate  (cytosol)
   Genes: WP_054740355.1

28. Adenosine:phosphate alpha-D-ribosyltransferase, EC 2.4.2.1
   Phosphate + Adenosine <-> Adenine + Ribose 1-phosphate  (cytosol)
   Genes: WP_054740355.1

29. guanosine-3',5'-bis(diphosphate) 3'-diphosphohydrolase, EC 3.1.7.2
   Guanosine 3',5'-bis(diphosphate) + H2O -> GDP + PPi  (cytosol)
   Genes: WP_242861455.1 or WP_242861454.1

30. Inosine 5'-triphosphate pyrophosphohydrolase, EC 3.6.1.-, 3.6.1.19, 3.6.1.8
   ITP + H2O -> PPi + 2 H+ + IMP  (cytosol)
   Genes: WP_054739020.1

31. ATP:AMP phosphotransferase, EC 2.7.4.3
   ATP + AMP + H+ <-> 2 ADP  (cytosol)
   Genes: WP_054739486.1

32. 2'-Deoxyguanosine 5'-triphosphate:oxydized-thioredoxin 2'-oxidoreductase, EC 1.17.4.2
   GTP + trdrd -> dGTP + H2O + trdox  (cytosol)
   Genes: WP_054741364.1

33. 2'-Deoxyguanosine 5'-triphosphate diphosphohydrolase, EC 3.6.1.-, 3.6.1.19
   H2O + dGTP -> PPi + 2 H+ + dGMP  (cytosol)
   Genes: WP_083461211.1

34. 2'-Deoxyguanosine 5'-monophosphate phosphohydrolase, EC 3.1.3.5
   dGMP + H2O -> Deoxyguanosine + Phosphate  (cytosol)
   Genes: WP_172674863.1

35. ATP:deoxyguanosine 5'-phosphotransferase, EC 2.7.1.113
   ATP + Deoxyguanosine -> ADP + H+ + dGMP  (cytosol)
   Genes: WP_054743127.1 and WP_054743127.1

36. ATP:(d)GMP phosphotransferase, EC 2.7.4.12, 2.7.4.8
   ATP + H+ + dGMP <-> dGDP + ADP  (cytosol)
   Genes: WP_054739175.1

37. Adenosine 5'-monophosphate phosphohydrolase, EC 3.1.3.5
   H2O + AMP -> Adenosine + Phosphate  (cytosol)
   Genes: WP_172674863.1

38. 5-carboxyamino-1-(5-phospho-D-ribosyl)imidazole carboxymutase, EC 5.4.99.18
   5-phosphoribosyl-5-carboxyaminoimidazole <-> 5'-Phosphoribosyl-4-carboxy-5-aminoimidazole  (cytosol)
   Genes: WP_054743165.1

39. ADPribose ribophosphohydrolase, EC 3.6.1.-, 3.6.1.13, 3.6.1.21
   ADPribose + H2O -> AMP + 2 H+ + ribose-5-phosphate  (cytosol)
   Genes: WP_054743115.1

40. ATP:GTP 3'-diphosphotransferase, EC 2.7.6.5
   ATP + GTP -> Guanosine 5'-triphosphate,3'-diphosphate + AMP + 2 H+  (cytosol)
   Genes: WP_242861455.1 or WP_242861454.1 or WP_054739802.1

41. 2',3'-Cyclic AMP 3'-nucleotidohydrolase, EC 3.1.4.16
   2',3'-Cyclic AMP + H2O -> 3'-AMP + H+  (cytosol)
   Genes: WP_054744061.1 or WP_054738991.1

42. 2',3'-Cyclic GMP 3'-nucleotidohydrolase, EC 3.1.4.16
   2',3'-Cyclic GMP + H2O -> Gp + H+  (cytosol)
   Genes: WP_054744061.1 or WP_054738991.1

43. GTP phosphohydrolase (vesicle-releasing), EC 3.6.1.15, 3.6.1.5, 3.6.5.1
   H2O + GTP -> Phosphate + GDP + H+  (cytosol)
   Genes: WP_054739158.1

44. GTP diphosphohydrolase (diphosphate-forming), EC 3.6.1.19, 3.6.1.8
   H2O + GTP -> PPi + 2 H+ + GMP  (cytosol)
   Genes: WP_083461211.1

45. 2'-Deoxyguanosine 5'-diphosphate:oxidized-thioredoxin 2'-oxidoreductase, EC 1.17.4.1
   GDP + trdrd -> H2O + dGDP + trdox  (cytosol)
   Genes: WP_054740092.1 or WP_054742024.1

46. ATP diphosphohydrolase (diphosphate-forming), EC 3.6.1.8
   H2O + ATP -> PPi + AMP + 2 H+  (cytosol)
   Genes: WP_083461211.1

47. 2'-Deoxyinosine-5'-triphosphate pyrophosphohydrolase, EC 3.6.1.-, 3.6.1.19
   dITP + H2O -> dIMP + PPi + 2 H+  (cytosol)
   Genes: WP_054739020.1

48. 2'-Deoxyadenosine 5'-triphosphate:oxydized-thioredoxin 2'-oxidoreductase, EC 1.17.4.2
   ATP + trdrd -> H2O + dATP + trdox  (cytosol)
   Genes: WP_054741364.1

49. rxn04457
   5-Hydroxy-2-oxo-4-ureido-2,5-dihydro-1H-imidazole-5-carboxylate -> (R)-Allantoin + CO2  (cytosol)

50. ATP:GDP phosphotransferase, EC 2.7.4.6
   ATP + GDP -> ADP + GTP  (cytosol)

51. ATP:deoxyadenosine 5'-phosphotransferase, EC 2.7.1.76
   Deoxyadenosine + ATP -> dAMP + ADP + H+  (cytosol)
   Genes: WP_054743127.1 and WP_054743127.1

52. ATP:dAMP phosphotransferase, EC 2.7.4.11, 2.7.4.3
   ATP + H+ + dAMP <-> ADP + dADP  (cytosol)
   Genes: WP_054739486.1

53. 2'-Deoxyadenosine 5'-monophosphate phosphohydrolase, EC 3.1.3.5
   H2O + dAMP -> Phosphate + Deoxyadenosine  (cytosol)
   Genes: WP_172674863.1

Subsystem: Purine metabolism